# De Novo Triacylglycerol Biosynthesis TG(20:4(8Z,11Z,14Z,17Z)/20:5(5Z,8Z,11Z,14Z,17Z)/24:1(15Z)) (SMP0092159, PW093180)

Organism: Rattus norvegicus
Category: Metabolite Pathway / Metabolic

## Description
A triglyceride (TG, triacylglycerol, TAG, or triacylglyceride) is an ester derived from glycerol and three fatty acids. Triglycerides are the main constituents of body fat in humans and other animals, as well as vegetable fat. They are also present in the blood to enable the bidirectional transference of adipose fat and blood glucose from the liver, and are a major component of human skin oils (Wikipedia). De novo biosynthesis of triglycerides is also known as the phosphatidic acid pathway, and it is mainly associated with the liver and adipose tissue. All membrane-localized enzymes are coloured dark green in the image. First, dihydroxyacetone phosphate (or glycerone phosphate) from glycolysis is used by the cytosolic enzyme glycerol-3-phosphate dehydrogenase [NAD(+)] to synthesize sn-glycerol 3-phosphate. Second, the mitochondrial outer membrane enzyme glycerol-3-phosphate acyltransferase esterifies an acyl-group to the sn-1 position of sn-glycerol 3-phosphate to form 1-acyl-sn-glycerol 3-phosphate (lysophosphatidic acid or LPA). The next three steps are localized to the endoplasmic reticulum membrane. The enzyme 1-acyl-sn-glycerol-3-phosphate acyltransferase converts LPA into phosphatidic acid (1,2-diacyl-sn-glycerol 3-phosphate) by esterifying an acyl-group to the sn-2 position of the glycerol backbone. Next, magnesium-dependent phosphatidate phosphatase catalyzes the conversion of phosphatidic acid into diacylglycerol. Last, the enzyme diacylglycerol O-acyltransferase synthesizes triacylglycerol from diacylglycerol and a fatty acyl-CoA.

## Steps
1. NADH + Dihydroxyacetone phosphate + Hydrogen Ion => NAD + Glycerol 3-phosphate; catalyst: Glycerol-3-phosphate dehydrogenase [NAD(+)], cytoplasmic (Gpd1l)
2. Eicosatetraenoyl-CoA + Glycerol 3-phosphate => Coenzyme A + LPA(20:4(8Z,11Z,14Z,17Z)/0:0); catalyst: Glycerol-3-phosphate acyltransferase 2, mitochondrial (Gpat2)
3. Transport: LPA(20:4(8Z,11Z,14Z,17Z)/0:0) [Mitochondrial Outer Membrane] => LPA(20:4(8Z,11Z,14Z,17Z)/0:0) [Endoplasmic Reticulum Membrane]
4. Eicosapentaenoyl-CoA + LPA(20:4(8Z,11Z,14Z,17Z)/0:0) => Coenzyme A + PA(20:4(8Z,11Z,14Z,17Z)/20:5(5Z,8Z,11Z,14Z,17Z)); catalyst: 1-acylglycerol-3-phosphate O-acyltransferase 1
5. Water + PA(20:4(8Z,11Z,14Z,17Z)/20:5(5Z,8Z,11Z,14Z,17Z)) => DG(20:4(8Z,11Z,14Z,17Z)/20:5(5Z,8Z,11Z,14Z,17Z)/0:0) + Phosphate; catalyst: Lipin 2
6. Nervonoyl-CoA + DG(20:4(8Z,11Z,14Z,17Z)/20:5(5Z,8Z,11Z,14Z,17Z)/0:0) => Coenzyme A + TG(20:4(8Z,11Z,14Z,17Z)/20:5(5Z,8Z,11Z,14Z,17Z)/24:1(15Z)); catalyst: Diacylglycerol O-acyltransferase (Dgat1)

## Linked pathways
Glycolysis via Dihydroxyacetone phosphate

## Proteins
Glycerol-3-phosphate dehydrogenase [NAD(+)] (Gpd1l, D3ZAP9); Glycerol-3-phosphate acyltransferase 2, mitochondrial (Gpat2, D3ZI76); 1-acylglycerol-3-phosphate O-acyltransferase 1; Lipin 2; Diacylglycerol O-acyltransferase 1 (Dgat1, Q9ERM3)

## Metabolites
Coenzyme A; DG(20:4(8Z,11Z,14Z,17Z)/20:5(5Z,8Z,11Z,14Z,17Z)/0:0); Dihydroxyacetone phosphate; Eicosapentaenoyl-CoA; Eicosatetraenoyl-CoA; Glycerol 3-phosphate; Hydrogen Ion; LPA(20:4(8Z,11Z,14Z,17Z)/0:0); NAD; NADH; Nervonoyl-CoA; PA(20:4(8Z,11Z,14Z,17Z)/20:5(5Z,8Z,11Z,14Z,17Z)); Phosphate; TG(20:4(8Z,11Z,14Z,17Z)/20:5(5Z,8Z,11Z,14Z,17Z)/24:1(15Z)); Water

## References
PMID 15057822, PMID 22673903